NL_bin_10_pep (JianfengLiu1/Biohydrogen_GEMs_iMeta): Valine, leucine and isoleucine degradation
Organism: an organism or community that the file does not name
7 reactions and 4 genes.
The model file names no subsystems; reactions are grouped by the subsystem or pathway that their identifiers have in BiGG, VMH, KEGG or MetaCyc, so a group may be only a fragment of its pathway.

1. 2 Methylprop 2 enoyl CoA  2 Methylbut 2 enoyl CoA (ECOAH9ir), EC 4.2.1.17
   Trans-2-Methylbut-2-enoyl-CoA + H2O → (S)-3-Hydroxy-2-methylbutyryl-CoA  (cytosol)

2. 3 hydroxyacyl CoA dehydrogenase  2 Methylacetoacetyl CoA (HACD9), EC 1.1.1.178, 1.1.1.35
   (S)-3-Hydroxy-2-methylbutyryl-CoA + NAD+ ⇌ 2-Methyl-3-acetoacetyl-CoA + H+ + NADH  (cytosol)
   Genes: NL_bin_10_GM001557

3. 2-Methylacetyl-CoA thiolase (MACCOAT), EC 2.3.1.16, 2.3.1.9
   2-Methyl-3-acetoacetyl-CoA + CoA → Acetyl-CoA + Propanoyl-CoA  (cytosol)

4. 2-oxoisovalerate dehydrogenase (acylating; 4-methyl-2-oxopentaoate) (OIVD1r), EC 1.2.1.25
   4-Methyl-2-oxopentanoate + CoA + NAD+ ⇌ CO2 + Isovaleryl-CoA + NADH  (cytosol)
   Genes: NL_bin_10_GM000646 or (NL_bin_10_GM000646 and NL_bin_10_GM001535) or (NL_bin_10_GM000376 and NL_bin_10_GM000646 and NL_bin_10_GM001535)

5. 2-oxoisovalerate dehydrogenase (acylating; 3-methyl-2-oxobutanoate) (OIVD2), EC 1.2.1.25
   3-Methyl-2-oxobutanoate + CoA + NAD+ → CO2 + Isobutyryl-CoA + NADH  (cytosol)
   Genes: NL_bin_10_GM000646 or (NL_bin_10_GM000646 and NL_bin_10_GM001535) or (NL_bin_10_GM000376 and NL_bin_10_GM000646 and NL_bin_10_GM001535)

6. R02661 (FADE233)
   FAD + Isobutyryl-CoA ⇌ 2-Methylprop-2-enoyl-CoA + FADH2  (cytosol)

7. 2-oxoisovalerate dehydrogenase (acylating; 3-methyl-2-oxopentanoate) (OIVD3), EC 1.2.1.25
   (S)-3-Methyl-2-oxopentanoate + CoA + NAD+ → 2-Methylbutanoyl-CoA + CO2 + NADH  (cytosol)
   Genes: NL_bin_10_GM000646 or (NL_bin_10_GM000646 and NL_bin_10_GM001535) or (NL_bin_10_GM000376 and NL_bin_10_GM000646 and NL_bin_10_GM001535)

Genes: NL_bin_10_GM001557, NL_bin_10_GM000646, NL_bin_10_GM001535, NL_bin_10_GM000376